# D-Amino acid metabolism - Streptococcus anginosus C238
KEGG pathway sanc00470
Organism: Streptococcus anginosus C238 (Prokaryotes > Bacteria > Bacilli > Streptococcus)
Projected from a reference pathway through KEGG orthologs, so not all of it need apply to this organism.
Class: Metabolism > Metabolism of other amino acids

Reactions
- L-Alanine <=> D-Alanine (R00401, EC 5.1.1.1). Catalysed by alanine racemase: alr (SANR_1658).
- D-Alanine => D-Alanyl-D-alanine. ATP + 2 D-Alanine <=> ADP + Orthophosphate + D-Alanyl-D-alanine (R01150, EC 6.3.2.4). Catalysed by D-alanine-D-alanine ligase: SANR_1182, ddl (SANR_1510).
- D-Alanine => O-D-Alanyl-poly(ribitol phosphate). ATP + D-Alanine + Poly(ribitol phosphate) <=> AMP + Diphosphate + O-D-Alanyl-poly(ribitol phosphate) (R02718, EC 6.1.1.13). Catalysed by D-alanine--poly(phosphoribitol) ligase subunit 1: dltA (SANR_2074); D-alanine--poly(phosphoribitol) ligase subunit 2: dltC (SANR_2072).
- D-Glutamate => UDP-N-acetylmuramoyl-L-alanyl-D-glutamate. ATP + UDP-N-acetylmuramoyl-L-alanine + D-Glutamate <=> ADP + Orthophosphate + UDP-N-acetylmuramoyl-L-alanyl-D-glutamate (R02783, EC 6.3.2.9). Catalysed by UDP-N-acetylmuramoylalanine--D-glutamate ligase: murD (SANR_0457).
- L-Glutamate <=> D-Glutamate (R00260, EC 5.1.1.3). Catalysed by glutamate racemase: murI (SANR_1567).
- meso-2,6-Diaminoheptanedioate => L-Lysine. meso-2,6-Diaminoheptanedioate <=> L-Lysine + CO2 (R00451, EC 4.1.1.20). Catalysed by diaminopimelate decarboxylase: lysA (SANR_1569).
